A KEGG organism pathway
Organism: Dokdonia sp. MED134 (Prokaryotes > Bacteria > Bacteroidota > Dokdonia)
Projected from a reference pathway through KEGG orthologs, so not all of it need apply to this organism.

## Reaction sequence 1
1. L-Ornithine <=> L-Glutamate 5-semialdehyde. L-Ornithine + 2-Oxoglutarate <=> L-Glutamate 5-semialdehyde + L-Glutamate (R00667, EC 2.6.1.13). Catalysed by ornithine--oxo-acid transaminase: MED134_14091.
2. L-Glutamate 5-semialdehyde <=> (S)-1-Pyrroline-5-carboxylate. L-Glutamate 5-semialdehyde <=> (S)-1-Pyrroline-5-carboxylate + H2O (R03314). Non-enzymatic.
3. (S)-1-Pyrroline-5-carboxylate <=> L-Proline. L-Proline + NAD+ <=> (S)-1-Pyrroline-5-carboxylate + NADH + H+ (R01248, EC 1.5.1.2). Catalysed by pyrroline-5-carboxylate reductase: proC (MED134_11921). Alternatively: L-Proline + NADP+ <=> (S)-1-Pyrroline-5-carboxylate + NADPH + H+ (R01251, EC 1.5.1.2). Catalysed by pyrroline-5-carboxylate reductase: proC.
4. L-Proline => (S)-1-Pyrroline-5-carboxylate. L-Proline + Quinone <=> (S)-1-Pyrroline-5-carboxylate + Hydroquinone (R01253, EC 1.5.5.2). Catalysed by proline dehydrogenase: putA (MED134_14772).

## Further reactions
* L-Arginine => Agmatine. L-Arginine <=> Agmatine + CO2 (R00566, EC 4.1.1.19). Catalysed by arginine decarboxylase: MED134_05889.
* N4-Acetylaminobutanal => 4-Acetamidobutanoate. N4-Acetylaminobutanal + NAD+ + H2O <=> 4-Acetamidobutanoate + NADH + H+ (R05050, EC 1.2.1.3). Catalysed by aldehyde dehydrogenase (NAD+): MED134_02560.
* L-Glutamate 5-semialdehyde => L-Glutamate. L-Glutamate 5-semialdehyde + NADP+ + H2O <=> L-Glutamate + NADPH + H+ (R13148, EC 1.2.1.88). Catalysed by 1-pyrroline-5-carboxylate dehydrogenase: MED134_00265.
* 4-Aminobutyraldehyde => 4-Aminobutanoate. 4-Aminobutyraldehyde + NADP+ + H2O <=> 4-Aminobutanoate + NADPH + H+ (R01986, EC 1.2.1.3). Catalysed by aldehyde dehydrogenase (NAD+): MED134_02560.
* 4-Aminobutyraldehyde => 4-Aminobutanoate. 4-Aminobutyraldehyde + NAD+ + H2O <=> 4-Aminobutanoate + NADH + H+ (R02549, EC 1.2.1.3). Catalysed by aldehyde dehydrogenase (NAD+): MED134_02560.
* Putrescine => N-Acetylputrescine. Acetyl-CoA + Putrescine <=> CoA + N-Acetylputrescine (R01154, EC 2.3.1.57). Catalysed by diamine N-acetyltransferase: MED134_03329.
* N1-(3-Aminopropyl)agmatine => Urea + Spermidine. N1-(3-Aminopropyl)agmatine + H2O <=> Spermidine + Urea (R10347, EC 3.5.3.24). Catalysed by N1-aminopropylagmatine ureohydrolase: MED134_05894.
* L-Glutamate 5-semialdehyde => L-Glutamate. L-Glutamate 5-semialdehyde + NAD+ + H2O <=> L-Glutamate + NADH + H+ (R00245, EC 1.2.1.88). Catalysed by 1-pyrroline-5-carboxylate dehydrogenase: MED134_00265.
* (S)-1-Pyrroline-5-carboxylate => L-Glutamate. (S)-1-Pyrroline-5-carboxylate + NAD+ + 2 H2O <=> L-Glutamate + NADH + H+ (R00707, EC 1.2.1.88). Catalysed by 1-pyrroline-5-carboxylate dehydrogenase: MED134_00265.
* L-1-Pyrroline-3-hydroxy-5-carboxylate => Hydroxyproline. Hydroxyproline + NAD+ <=> L-1-Pyrroline-3-hydroxy-5-carboxylate + NADH + H+ (R03291, EC 1.5.1.2). Catalysed by pyrroline-5-carboxylate reductase: proC.
* L-1-Pyrroline-3-hydroxy-5-carboxylate => Hydroxyproline. Hydroxyproline + NADP+ <=> L-1-Pyrroline-3-hydroxy-5-carboxylate + NADPH + H+ (R03293, EC 1.5.1.2). Catalysed by pyrroline-5-carboxylate reductase: proC.
* L-4-Hydroxyglutamate semialdehyde => L-erythro-4-Hydroxyglutamate. L-erythro-4-Hydroxyglutamate + NADH + H+ <=> L-4-Hydroxyglutamate semialdehyde + NAD+ + H2O (R05051, EC 1.2.1.88). Catalysed by 1-pyrroline-5-carboxylate dehydrogenase: MED134_00265.
* L-erythro-4-Hydroxyglutamate => (4R)-4-Hydroxy-2-oxoglutarate. L-erythro-4-Hydroxyglutamate + 2-Oxoglutarate <=> (4R)-4-Hydroxy-2-oxoglutarate + L-Glutamate (R05052, EC 2.6.1.1). Catalysed by aspartate aminotransferase: MED134_01460, MED134_12616.
* L-1-Pyrroline-3-hydroxy-5-carboxylate => L-erythro-4-Hydroxyglutamate. L-1-Pyrroline-3-hydroxy-5-carboxylate + NAD+ + 2 H2O <=> L-erythro-4-Hydroxyglutamate + NADH + H+ (R04444, EC 1.2.1.88). Catalysed by 1-pyrroline-5-carboxylate dehydrogenase: MED134_00265.
* L-1-Pyrroline-3-hydroxy-5-carboxylate => L-erythro-4-Hydroxyglutamate. L-1-Pyrroline-3-hydroxy-5-carboxylate + NADP+ + 2 H2O <=> L-erythro-4-Hydroxyglutamate + NADPH + H+ (R04445, EC 1.2.1.88). Catalysed by 1-pyrroline-5-carboxylate dehydrogenase: MED134_00265.

The pathway described above: Arginine and proline metabolism - Dokdonia sp. MED134
KEGG pathway dok00330
Class: Metabolism > Amino acid metabolism

## Modules complete in this genome
* Proline degradation, proline => glutamate (M00970)
* Proline metabolism (M00972)
